Methionine and cysteine metabolism in Shigella flexneri 2747 71
Subsystem of AGORA2 Shigella flexneri 2747 71, a genome-scale metabolic model of Shigella flexneri 2747 71, version 2.01. It holds 20 reactions and 21 genes.

1. Methyltransferase (5MTHCYST), EC 2.1.1.-
   5 Methyltetrahydropteroyltri L glutamate + S-Adenosyl-L-homocysteine + H+ <=> S-Adenosyl-L-methionine + Tetrahydropteroyltri L glutamate  (cytosol)
   Genes: SF274771_4321

2. S-adenosylhomocysteine nucleosidase reversible (AHCYSNS_r), EC 3.2.2.9
   S-Adenosyl-L-homocysteine + H2O <=> Adenine + S-Ribosyl-L-homocysteine  (cytosol)
   Genes: SF274771_0151 and SF274771_0151

3. S-ribosylhomocysteine cleavage enzyme (RHCCE), EC 4.4.1.21
   S-Ribosyl-L-homocysteine => 4,5-dihydroxy-2,3-pentanedione + L-homocysteine  (cytosol)
   Genes: SF274771_3274

4. Cystathionine Beta-Synthase (CYSTS), EC 4.2.1.22
   L-homocysteine + L-serine => L-cystathionine + H2O  (cytosol)
   Genes: 766157.3.2873_5.peg or 766157.3.2882_7.peg

5. cystathionine b-lyase (CYSTL), EC 4.4.1.8
   L-cystathionine + H2O => L-homocysteine + Ammonium + Pyruvate  (cytosol)
   Genes: 766157.3.3535_18.peg

6. Methionine Synthase (METS), EC 2.1.1.13
   5-Methyltetrahydrofolate + L-homocysteine => H+ + L-methionine + 5,6,7,8-Tetrahydrofolate  (cytosol)
   Genes: 766157.3.3989.peg

7. Methionine Adenosyltransferase (METAT), EC 2.5.1.6
   ATP + H2O + L-methionine => S-Adenosyl-L-methionine + phosphate + Diphosphate  (cytosol)
   Genes: SF274771_3527

8. L-methionine-S-oxide reductase, reversible (METSOXR1r), EC 1.8.4.13, 1.8.4.14
   L-Methionine Sulfoxide + Reduced thioredoxin <=> H2O + L-methionine + Oxidized thioredoxin  (cytosol)
   Genes: SF274771_5092

9. cysteine synthase (Thiosulfate) (CYSS3r), EC 2.5.1.47
   O-Acetyl-L-serine + Reduced thioredoxin + thiosulfate(2-) <=> Acetate + L-cysteine + H+ + Sulfite + Oxidized thioredoxin  (cytosol)
   Genes: SF274771_2936

10. Cysteine Desulfhydrase (CYSDS), EC 4.4.1.1
   L-cysteine + H2O => Hydrogen sulfide + Ammonium + Pyruvate  (cytosol)
   Genes: SF274771_3614

11. cysteine synthase (CYSS), EC 2.5.1.47
   O-Acetyl-L-serine + Hydrogen sulfide => Acetate + L-cysteine + H+  (cytosol)
   Genes: 766157.3.2873_5.peg or 766157.3.2882_7.peg

12. O-Acetyl-L-homoserine succinate-lyase (adding cysteine) (METB1), EC 2.5.1.48
   O-Acetyl-L-homoserine + L-cysteine => Acetate + L-cystathionine + H+  (cytosol)
   Genes: 766157.3.4066.peg

13. O-succinylhomoserine lyase reversible (SHSL1r), EC 4.2.99.9
   L-cysteine + O-Succinyl-L-homoserine <=> L-cystathionine + H+ + Succinate  (cytosol)
   Genes: SF274771_4189

14. O-succinylhomoserine lyase (elimination), reversible (SHSL4r), EC 4.2.99.9
   H2O + O-Succinyl-L-homoserine <=> 2-Oxobutanoate + H+ + Ammonium + Succinate  (cytosol)
   Genes: SF274771_4189

15. 5 methyltetrahydropteroyltriglutamate homocysteine S methyltransferase (MTHPTGHM), EC 2.1.1.14
   5 Methyltetrahydropteroyltri L glutamate + L-homocysteine => L-methionine + Tetrahydropteroyltri L glutamate  (cytosol)
   Genes: 766157.3.4183_18.peg

16. homoserine O-succinyltransferase (HSST), EC 2.3.1.46
   L-homoserine + Succinyl-CoA => CoA + O-Succinyl-L-homoserine  (cytosol)
   Genes: 766157.3.3999.peg

17. RE3009C
   Phosphoadenosine phosphosulfate + Reduced thioredoxin => 2 H+ + adenosine 3,5-bismonophosphate(4-) + Sulfite + Oxidized thioredoxin  (cytosol)
   Genes: unknown gene and SF274771_3346

18. Serine acetyltransferase (EC 2.3.1.30) (SERATi)
   Acetyl-CoA + L-serine => O-Acetyl-L-serine + CoA  (cytosol)
   Genes: 766157.3.4464_1.peg

19. 2-keto-4-methylthiobutyrate transamination (UNK3), EC 2.6.1.5, 2.6.1.57
   2-keto-4-methylthiobutyrate + L-glutamate => 2-Oxoglutarate + L-methionine  (cytosol)
   Genes: SF274771_0628

20. L-Serine Ammonia-Lyase Ec:4.3.1.17 (r0060)
   L-serine => Ammonium + Pyruvate  (cytosol)
   Genes: (SF274771_3386 or SF274771_1059 or SF274771_3731) and (SF274771_3731 or SF274771_3386 or SF274771_1059)